Cardiolipin Biosynthesis CL(i-13:0/a-17:0/i-14:0/i-18:0)[rac] (PW374178)

Organism: Homo sapiens
Category: Metabolic

Summary
Cardiolipin (CL) is an important component of the inner mitochondrial membrane where it constitutes about 20% of the total lipid composition. It is essential for the optimal function of numerous enzymes that are involved in mitochondrial energy metabolism (Wikipedia). Cardiolipin biosynthesis occurs mainly in the mitochondria, but there also exists an alternative synthesis route for CDP-diacylglycerol that takes place in the endoplasmic reticulum. This second route may supplement this pathway. All membrane-localized enzymes are coloured dark green in the image. First, dihydroxyacetone phosphate (or glycerone phosphate) from glycolysis is used by the cytosolic enzyme glycerol-3-phosphate dehydrogenase [NAD(+)] to synthesize sn-glycerol 3-phosphate. Second, the mitochondrial outer membrane enzyme glycerol-3-phosphate acyltransferase esterifies an acyl-group to the sn-1 position of sn-glycerol 3-phosphate to form 1-acyl-sn-glycerol 3-phosphate (lysophosphatidic acid or LPA). Third, the enzyme 1-acyl-sn-glycerol-3-phosphate acyltransferase converts LPA into phosphatidic acid (PA or 1,2-diacyl-sn-glycerol 3-phosphate) by esterifying an acyl-group to the sn-2 position of the glycerol backbone. PA is then transferred to the inner mitochondrial membrane to continue cardiolipin synthesis. Fourth, magnesium-dependent phosphatidate cytidylyltransferase catalyzes the conversion of PA into CDP-diacylglycerol. Fifth, CDP-diacylglycerol--glycerol-3-phosphate 3-phosphatidyltransferase synthesizes phosphatidylglycerophosphate (PGP). Sixth, phosphatidylglycerophosphatase and protein-tyrosine phosphatase dephosphorylates PGP to form phosphatidylglycerol (PG). Last, cardiolipin synthase catalyzes the synthesis of cardiolipin by transferring a phosphatidyl group from a second CDP-diacylglycerol to PG. It requires a divalent metal cation cofactor.

Reactions among these elements
1. Dihydroxyacetone phosphate + NADH => Glycerol 3-phosphate + NAD; enzyme: Glycerol-3-phosphate dehydrogenase [NAD(+)], cytoplasmic (GPD1)
2. Isotridecanoyl-CoA + Glycerol 3-phosphate => Coenzyme A + LysoPA(i-13:0/0:0); enzyme: Glycerol-3-phosphate acyltransferase (GPAM)
3. LysoPA(i-13:0/0:0) + Anteisoheptadecanoyl-CoA => PA(i-13:0/a-17:0) + Coenzyme A; enzyme: 1-Acyl-sn-glycerol-3-phosphate acyltransferase epsilon (AGPAT5)
4. Cytidine triphosphate + PA(i-13:0/a-17:0) => Pyrophosphate + CDP-DG(i-13:0/a-17:0); enzyme: Phosphatidate cytidylyltransferase 2 (CDS2)
5. CDP-DG(i-13:0/a-17:0) + Glycerol 3-phosphate => PGP(i-13:0/a-17:0) + Cytidine monophosphate; enzyme: CDP-diacylglycerol--glycerol-3-phosphate 3-phosphatidyltransferase, mitochondrial (PGS1)

Proteins
Glycerol-3-phosphate dehydrogenase [NAD(+)], cytoplasmic (GPD1, P21695); 1-Acyl-sn-glycerol-3-phosphate acyltransferase epsilon (AGPAT5, Q9NUQ2); Phosphatidate cytidylyltransferase 2 (CDS2, O95674); CDP-diacylglycerol--glycerol-3-phosphate 3-phosphatidyltransferase, mitochondrial (PGS1, Q32NB8); Phosphatidylglycerophosphatase and protein-tyrosine phosphatase 1 (PTPMT1, Q8WUK0); Cardiolipin synthase (CRLS1, Q9UJA2); Glycerol-3-phosphate acyltransferase

Genes in the diagram
GPAM

Metabolites
Anteisoheptadecanoyl-CoA; CDP-DG(i-13:0/a-17:0); CDP-DG(i-14:0/i-18:0); Coenzyme A; Cytidine monophosphate; Cytidine triphosphate; Dihydroxyacetone phosphate; Glycerol 3-phosphate; Hydrogen Ion; Isotridecanoyl-CoA; LysoPA(i-13:0/0:0); NAD; NADH; PA(i-13:0/a-17:0); PG(16:0/16:0); PGP(i-13:0/a-17:0); Phosphate; Pyrophosphate; Water

References
PMID 16678169, PMID 21173190, PMID 22409430, PMID 16460752